AGORA2 Prevotella oulorum F0390: Purine catabolism
Organism: Prevotella oulorum F0390
8 reactions and 8 genes.
Reactions are grouped by the subsystem they have in other AGORA2 strains.

1. 5aizc decarboxylase, EC 4.1.1.21
   5-amino-1-(5-phospho-D-ribosyl)imidazole-4-carboxylate + proton => 5-amino-1-(5-phospho-D-ribosyl)imidazole + Carbon dioxide  (cytoplasm)
   Genes: (purE and unknown gene) or purE

2. 5-Nucleotidase (IMP), EC 3.1.3.5, 3.1.3.99
   Water + IMP => Inosine + hydrogenphosphate  (cytoplasm)
   Genes: HMPREF9431_RS01490 or HMPREF9431_RS02350 or HMPREF9431_RS06365 or HMPREF9431_RS06360

3. Purine-Nucleoside Phosphorylase (Inosine), EC 2.4.2.1, 2.4.2.15
   Inosine + hydrogenphosphate <=> Hypoxanthine + alpha-D-Ribose 1-phosphate  (cytoplasm)
   Genes: HMPREF9431_RS02020 or HMPREF9431_RS03450

4. Purine-Nucleoside Phosphorylase (Deoxyinosine), EC 2.4.2.1, 2.4.2.4
   Deoxyinosine + hydrogenphosphate <=> 2-Deoxy-D-ribose 1-phosphate + Hypoxanthine  (cytoplasm)
   Genes: HMPREF9431_RS02020 or HMPREF9431_RS03450

5. Purine-Nucleoside Phosphorylase (Deoxyadenosine), EC 2.4.2.1
   2-deoxyadenosine + hydrogenphosphate <=> 2-Deoxy-D-ribose 1-phosphate + Adenine  (cytoplasm)
   Genes: HMPREF9431_RS03450 or HMPREF9431_RS02020

6. Purine-Nucleoside Phosphorylase (Deoxyguanosine), EC 2.4.2.1, 2.4.2.4
   Deoxyguanosine + hydrogenphosphate <=> 2-Deoxy-D-ribose 1-phosphate + Guanine  (cytoplasm)
   Genes: HMPREF9431_RS02020 or HMPREF9431_RS03450

7. Purine-Nucleoside Phosphorylase (Guanosine), EC 2.4.2.1, 2.4.2.15
   Guanosine + hydrogenphosphate <=> Guanine + alpha-D-Ribose 1-phosphate  (cytoplasm)
   Genes: HMPREF9431_RS02020 or HMPREF9431_RS03450

8. Xanthine phosphoribosyltransferase, reversible, EC 2.4.2.22, 2.4.2.8
   Diphosphate + Xanthosine 5-phosphate <=> 5-Phospho-alpha-D-ribose 1-diphosphate + Xanthine  (cytoplasm)
   Genes: hpt